GCA_000018045.1 (dienerlab/2026_strain_course): staphyloferrin A biosynthesis
Organism: an organism or community that the file does not name
5 reactions and 9 genes.

- L-Glutamine ⇌ D-Glutamine in the cytosol. glutamine racemase (EC 5.1.1.10, 5.1.1.1), encoded by CP000822_1_1356 or CP000822_1_2877 or CP000822_1_3213 or CP000822_1_3504 or CP000822_1_3660 or CP000822_1_3774 or CP000822_1_4137 or CP000822_1_728 or CP000822_1_999. KEGG R00579; MetaNetX MNXR106589.
- L-Serine ⇌ D-Serine in the cytosol. serine racemase (EC 5.1.1.10, 5.1.1.1), encoded by CP000822_1_1356 or CP000822_1_2877 or CP000822_1_3213 or CP000822_1_3504 or CP000822_1_3660 or CP000822_1_3774 or CP000822_1_4137 or CP000822_1_728 or CP000822_1_999. KEGG R00589; MetaNetX MNXR104348.
- Ornithine ⇌ D-Ornithine in the cytosol. ornithine racemase (EC 5.1.1.10, 5.1.1.1), encoded by CP000822_1_1356 or CP000822_1_2877 or CP000822_1_3213 or CP000822_1_3504 or CP000822_1_3660 or CP000822_1_3774 or CP000822_1_4137 or CP000822_1_728 or CP000822_1_999. KEGG R00672; MetaNetX MNXR106636.
- L-Cysteine ⇌ D-Cysteine in the cytosol. 2-Amino-3-mercaptopropionic acid racemase (EC 5.1.1.10, 5.1.1.1), encoded by CP000822_1_1356 or CP000822_1_2877 or CP000822_1_3213 or CP000822_1_3504 or CP000822_1_3660 or CP000822_1_3774 or CP000822_1_4137 or CP000822_1_728 or CP000822_1_999. KEGG R00903; MetaNetX MNXR106740.
- L-Amino acid ⇌ D-Amino acid in the cytosol. amino-acid racemase (EC 5.1.1.10, 5.1.1.1), encoded by CP000822_1_1356 or CP000822_1_2877 or CP000822_1_3213 or CP000822_1_3504 or CP000822_1_3660 or CP000822_1_3774 or CP000822_1_4137 or CP000822_1_728 or CP000822_1_999. KEGG R01265; MetaNetX MNXR106895.